blankName (saracardoso/Metabolic_Models): Butanoate metabolism
Organism: Homo sapiens
7 reactions and 18 genes.

1. MAR01436, EC 6.2.1.16
   acetoacetate + ATP + CoA → acetoacetyl-CoA + AMP + PPi  (cytosol)
   Genes: AACS
   Evidence: PMID 4073493 Closed in the default model.

2. MAR01434, EC 2.3.1.9
   acetoacetyl-CoA + CoA ⇌ 2 acetyl-CoA  (cytosol)
   Genes: ACAT2
   Evidence: PMID 10064897, 10806397, 1121274, 11330060, 15733928, 1679347, 16927236, 17236799, 1735445, 1979337, 3194209, 6131897, 6378901, 7911016, 8241273

3. MAR03163, EC 1.3.99.3
   butyryl-CoA + FAD → crotonyl-CoA + FADH2  (mitochondria)
   Genes: ACAD10 or ACADM or ACADS or ACAD8 or ACAD9 or ACADSB or ACAD11
   Evidence: PMID 13295225, 3597357

4. MAR07709, EC 4.2.1.55
   (R)-3-hydroxybutanoyl-CoA ⇌ crotonyl-CoA + H2O  (mitochondria)
   Genes: ECHDC2

5. MAR04461, EC 1.1.1.30
   (R)-3-hydroxybutanoate + NAD+ ⇌ acetoacetate + H+ + NADH  (mitochondria)
   Genes: BDH1 or BDH2
   Evidence: PMID 1639787, 3355176, 3705199, 475768, 719045, 7686368, 8608144, 8679568

6. MAR04604, EC 2.3.3.10
   acetoacetyl-CoA + acetyl-CoA + H2O → CoA + H+ + HMG-CoA  (peroxisome)
   Genes: HMGCS1
   Evidence: PMID 11087424, 11108725, 1358203, 7893153

7. MAR05351, EC 1.1.1.27
   2-hydroxybutyrate + NAD+ ⇌ 2-oxobutyrate + H+ + NADH  (cytosol)
   Genes: LDHB or UEVLD or LDHC or LDHAL6A or LDHAL6B

Genes: ACAT2, AACS, ACAD10, ACADM, ACADS, ACAD8, ACAD9, ACADSB, ACAD11, BDH1, BDH2, HMGCS1, LDHB, UEVLD, LDHC, LDHAL6A, LDHAL6B, ECHDC2